Histidine metabolism in Acinetobacter baumannii strain 470.2912
Subsystem of iCN718 strain model 470.2912, a genome-scale metabolic model of Acinetobacter baumannii strain 470.2912. It holds 18 reactions and 28 genes.

- ATP C10H12N5O13P3 + 5-Phospho-alpha-D-ribose 1-diphosphate => Diphosphate + 1-(5-Phosphoribosyl)-ATP in the cytosol. ATP phosphoribosyltransferase (EC 2.4.2.17), encoded by ABAYE2593 or ABAYE3132.
- H2O + 1-(5-Phosphoribosyl)-ATP => H+ + Diphosphate + 1-(5-Phosphoribosyl)-AMP in the cytosol. Phosphoribosyl-ATP pyrophosphatase (EC 3.6.1.31), encoded by ABAYE3428.
- H2O + 1-(5-Phosphoribosyl)-AMP => 1-(5-Phosphoribosyl)-5-[(5-phosphoribosylamino)methylideneamino]imidazole-4-carboxamide in the cytosol. Phosphoribosyl-AMP cyclohydrolase (EC 3.5.4.19), encoded by ABAYE3428.
- 1-(5-Phosphoribosyl)-5-[(5-phosphoribosylamino)methylideneamino]imidazole-4-carboxamide => 5-[(5-phospho-1-deoxyribulos-1-ylamino)methylideneamino]-1-(5-phosphoribosyl)imidazole-4-carboxamide in the cytosol. 1-(5-phosphoribosyl)-5-[(5-phosphoribosylamino)methylideneamino)imidazole-4-carboxamide isomerase (EC 5.3.1.16), encoded by ABAYE0250.
- L-Glutamine + 5-[(5-phospho-1-deoxyribulos-1-ylamino)methylideneamino]-1-(5-phosphoribosyl)imidazole-4-carboxamide => 5-Amino-1-(5-Phospho-D-ribosyl)imidazole-4-carboxamide + D-erythro-1-(Imidazol-4-yl)glycerol 3-phosphate + L-Glutamate + H+ in the cytosol. Imidazole-glycerol-3-phosphate synthase (EC 2.4.2.-, 4.1.3.-, 4.3.2.), encoded by ABAYE0243 or ABAYE0253.
- D-erythro-1-(Imidazol-4-yl)glycerol 3-phosphate => H2O + 3-(Imidazol-4-yl)-2-oxopropyl phosphate in the cytosol. Imidazoleglycerol-phosphate dehydratase (EC 4.2.1.19), encoded by ABAYE0254.
- L-Glutamate + 3-(Imidazol-4-yl)-2-oxopropyl phosphate => 2-Oxoglutarate + L-Histidinol phosphate in the cytosol. Histidinol-phosphate transaminase (EC 2.6.1.9), encoded by ABAYE3130.
- H2O + L-Histidinol phosphate => L-Histidinol + Phosphate in the cytosol. Histidinol-phosphatase (EC 3.1.3.15), no gene assigned.
- H2O + L-Histidinol + 2 NAD+ => 3 H+ + L-Histidine + 2 NADH in the cytosol. Histidinol dehydrogenase (EC 1.1.1.23), encoded by ABAYE3131.
- S-Adenosyl-L-methionine + L-Histidine => N pai Methyl L histidine C7H11N3O2 + S-Adenosyl-L-homocysteine + H+ in the cytosol. HnRNP arginine N methyltransferase (EC 2.1.1.-), encoded by ABAYE0624 or ABAYE2481 or ABAYE2566 or ABAYE2771 or ABAYE2871.
- ATP C10H12N5O13P3 + L-Histidine + TRNA(His) => AMP C10H12N5O7P + L-Histidyl-tRNA(His) + Diphosphate in the cytosol. Histidyl-tRNA synthetase (EC 6.1.1.21), encoded by ABAYE3262.
- L-Histidine => Ammonium + Urocanate in the cytosol. Histidase r (EC 4.3.1.3), encoded by ABAYE0076.
- H2O + Urocanate => 4-Imidazolone-5-propanoate in the cytosol. Urocanase (EC 4.2.1.49), encoded by ABAYE0075.
- 4-Imidazolone-5-propanoate + H2O => N-Formimidoyl-L-glutamate + H+ in the cytosol. Imidazolonepropionase (EC 3.5.2, 3.5.2.7), encoded by ABAYE0078.
- N-Formimidoyl-L-glutamate + H2O + H+ => Formamide + L-Glutamate in the cytosol. Formimidoylglutamase (EC 3.5.3.8), encoded by ABAYE0079.
- 2 H+ + L-Histidine <=> CO2 + Histamine extracellular in the cytosol. Histidine decarboxylase (EC 4.1.1.22, 4.1.1.28), encoded by ABAYE1098.
- H2O + Imidazole-4-acetaldehyde + NAD+ => 2 H+ + Imidazole-4-acetate + NADH in the cytosol. Imidazole acetaldeyde dehydrogenase (EC 1.2.1.3), encoded by ABAYE1028 or ABAYE1460 or ABAYE2333 or ABAYE2837.
- 2 Hydantoin-propionate <=> 2 Imidazole-4-acetate + O2 in the cytosol. FBFMO, encoded by ABAYE0129 or ABAYE0435 or ABAYE2606 or ABAYE2614.